One subsystem of KBase model GCF_000284515.1, a genome-scale metabolic model of Halobacillus halophilus DSM 2266: 5 reactions and 13 genes.
The model file names no subsystems; reactions are grouped by the subsystem or pathway that their identifiers have in BiGG, VMH, KEGG or MetaCyc, so a group may be only a fragment of its pathway.

1. 3-Oxopropanoate:NAD+ oxidoreductase (decarboxylating, CoA-acetylating), EC 1.2.1.18, 1.2.1.27
   NAD + CoA + 3-Oxopropanoate <-> NADH + CO2 + Acetyl-CoA  (cytosol)
   Genes: HBHAL_RS08135

2. 3-Hydroxypropionyl-CoA hydro-lyase, EC 4.2.1.116, 4.2.1.17
   3-Hydroxypropanoyl-CoA <-> H2O + Acrylyl-CoA  (cytosol)
   Genes: HBHAL_RS13305 and HBHAL_RS09135 and HBHAL_RS04030 and HBHAL_RS05985

3. L-aspartate 1-carboxy-lyase (beta-alanine-forming), EC 4.1.1.11, 4.1.1.15
   L-Aspartate + H+ -> CO2 + beta-Alanine  (cytosol)
   Genes: HBHAL_RS11000

4. 3-aminopropanal:NAD+ oxidoreductase, EC 1.2.1.-, 1.2.1.19, 1.2.1.3
   NADH + 2 H+ + beta-Alanine <-> H2O + NAD + 3-Aminopropanal  (cytosol)
   Genes: HBHAL_RS09715 and HBHAL_RS05595 and HBHAL_RS18625 and HBHAL_RS01715 and HBHAL_RS11865 and HBHAL_RS18910

5. (R)-Pantoate:beta-alanine ligase (AMP-forming), EC 6.3.2.1
   ATP + beta-Alanine + Pantoate -> PPi + AMP + 2 H+ + PAN  (cytosol)
   Genes: HBHAL_RS11005

Subsystem: beta-Alanine metabolism